Cardiolipin Biosynthesis CL(16:1(9Z)/22:5(4Z,7Z,10Z,13Z,16Z)/18:2(9Z,12Z)/18:4(6Z,9Z,12Z,15Z)) (SMP0211413)

Organism: Homo sapiens
Category: Metabolite Pathway / Metabolic

Summary:
Cardiolipin (CL) is an important component of the inner mitochondrial membrane where it constitutes about 20% of the total lipid composition. It is essential for the optimal function of numerous enzymes that are involved in mitochondrial energy metabolism (Wikipedia). Cardiolipin biosynthesis occurs mainly in the mitochondria, but there also exists an alternative synthesis route for CDP-diacylglycerol that takes place in the endoplasmic reticulum. This second route may supplement this pathway. All membrane-localized enzymes are coloured dark green in the image. First, dihydroxyacetone phosphate (or glycerone phosphate) from glycolysis is used by the cytosolic enzyme glycerol-3-phosphate dehydrogenase [NAD(+)] to synthesize sn-glycerol 3-phosphate. Second, the mitochondrial outer membrane enzyme glycerol-3-phosphate acyltransferase esterifies an acyl-group to the sn-1 position of sn-glycerol 3-phosphate to form 1-acyl-sn-glycerol 3-phosphate (lysophosphatidic acid or LPA). Third, the enzyme 1-acyl-sn-glycerol-3-phosphate acyltransferase converts LPA into phosphatidic acid (PA or 1,2-diacyl-sn-glycerol 3-phosphate) by esterifying an acyl-group to the sn-2 position of the glycerol backbone. PA is then transferred to the inner mitochondrial membrane to continue cardiolipin synthesis. Fourth, magnesium-dependent phosphatidate cytidylyltransferase catalyzes the conversion of PA into CDP-diacylglycerol. Fifth, CDP-diacylglycerol--glycerol-3-phosphate 3-phosphatidyltransferase synthesizes phosphatidylglycerophosphate (PGP). Sixth, phosphatidylglycerophosphatase and protein-tyrosine phosphatase dephosphorylates PGP to form phosphatidylglycerol (PG). Last, cardiolipin synthase catalyzes the synthesis of cardiolipin by transferring a phosphatidyl group from a second CDP-diacylglycerol to PG. It requires a divalent metal cation cofactor.

Reactions among these elements:
1. Dihydroxyacetone phosphate + NADH => Glycerol 3-phosphate + NAD; enzyme: Glycerol-3-phosphate dehydrogenase [NAD(+)], cytoplasmic (GPD1)
2. LysoPA(16:1(9Z)/0:0) + Osbondoyl-CoA => PA(16:1(9Z)/22:5(4Z,7Z,10Z,13Z,16Z)) + Coenzyme A; enzyme: 1-Acyl-sn-glycerol-3-phosphate acyltransferase epsilon (AGPAT5)
3. Cytidine triphosphate + PA(16:1(9Z)/22:5(4Z,7Z,10Z,13Z,16Z)) => Pyrophosphate + CDP-DG(16:1(9Z)/22:5(4Z,7Z,10Z,13Z,16Z)); enzyme: Phosphatidate cytidylyltransferase 2 (CDS2)
4. CDP-DG(16:1(9Z)/22:5(4Z,7Z,10Z,13Z,16Z)) + Glycerol 3-phosphate => PGP(16:1(9Z)/22:5(4Z,7Z,10Z,13Z,16Z)) + Cytidine monophosphate; enzyme: CDP-diacylglycerol--glycerol-3-phosphate 3-phosphatidyltransferase, mitochondrial (PGS1)

Proteins:
Glycerol-3-phosphate dehydrogenase [NAD(+)], cytoplasmic (GPD1, P21695); 1-Acyl-sn-glycerol-3-phosphate acyltransferase epsilon (AGPAT5, Q9NUQ2); Phosphatidate cytidylyltransferase 2 (CDS2, O95674); CDP-diacylglycerol--glycerol-3-phosphate 3-phosphatidyltransferase, mitochondrial (PGS1, Q32NB8); Phosphatidylglycerophosphatase and protein-tyrosine phosphatase 1 (PTPMT1, Q8WUK0); Cardiolipin synthase (CRLS1, Q9UJA2); Glycerol-3-phosphate acyltransferase

Genes in the diagram:
GPAM

Metabolites:
CDP-DG(16:1(9Z)/22:5(4Z,7Z,10Z,13Z,16Z)); Coenzyme A; Cytidine monophosphate; Cytidine triphosphate; Dihydroxyacetone phosphate; Glycerol 3-phosphate; Hydrogen Ion; LysoPA(16:1(9Z)/0:0); NAD; NADH; Osbondoyl-CoA; PA(16:1(9Z)/22:5(4Z,7Z,10Z,13Z,16Z)); PG(16:0/16:0); PGP(16:1(9Z)/22:5(4Z,7Z,10Z,13Z,16Z)); Phosphate; Pyrophosphate; Water

References:
PMID 16678169, PMID 21173190, PMID 22409430, PMID 18238778, PMID 16460752, PMID 24549054, PMID 7772607, PMID 14702039, PMID 17974005